Aminosugar metabolism in Mycoplasma pneumoniae PO1
Subsystem of AGORA2 Mycoplasma pneumoniae PO1, a genome-scale metabolic model of Mycoplasma pneumoniae PO1, version 2.01. It holds 3 reactions and 4 genes.
Reactions are grouped by the subsystem they have in other AGORA2 strains.

reaction | equation | compartment | EC | gene rule | PMID
G4E: UDPglucosamine 4-epimerase | UDP-glucosamine <-> UDP-galactosamine | cytoplasm | - | galE or C680_RS01410 | -
UAG4E: UDP-N-Acetylglucosamine 4-Epimerase | UDP-N-acetyl-alpha-D-glucosamine(2-) <-> UDP-N-acetyl-D-galactosamine(2-) | cytoplasm | 5.1.3.7 | C680_RS01410 or galE | -
UDPGALM: UDPgalactopyranose mutase | UDP-D-galactose(2-) -> UDP-D-galacto-1,4-furanose | cytoplasm | 5.4.99.9 | C680_RS01525 or WP_014574928.1 | -

Genes: galE, C680_RS01410, C680_RS01525, WP_014574928.1